A KEGG organism pathway
Organism: Aggregatibacter sp. oral taxon 513 (Prokaryotes > Bacteria > other Gammaproteobacteria > Aggregatibacter)
Projected from a reference pathway through KEGG orthologs, so not all of it need apply to this organism.

[Reaction sequence 1]
1. ADP => dADP. dADP + Thioredoxin disulfide + H2O <=> Thioredoxin + ADP (R02017, EC 1.17.4.1). Catalysed by ribonucleoside-diphosphate reductase alpha chain: nrdA (J5A60_05175); ribonucleoside-diphosphate reductase beta chain: nrdB (J5A60_05185).
2. dADP <=> dATP. ATP + dADP <=> ADP + dATP (R01137, EC 2.7.4.6). Catalysed by nucleoside-diphosphate kinase: ndk (J5A60_02785).
3. New starting compound: GDP => dGDP. dGDP + Thioredoxin disulfide + H2O <=> GDP + Thioredoxin (R02019, EC 1.17.4.1). Catalysed by ribonucleoside-diphosphate reductase alpha chain: nrdA; ribonucleoside-diphosphate reductase beta chain: nrdB.
4. dGDP <=> dGTP. ATP + dGDP <=> ADP + dGTP (R01857, EC 2.7.4.6). Catalysed by nucleoside-diphosphate kinase: ndk.
5. New starting compound: CDP => dCDP. dCDP + Thioredoxin disulfide + H2O <=> Thioredoxin + CDP (R02024, EC 1.17.4.1). Catalysed by ribonucleoside-diphosphate reductase alpha chain: nrdA; ribonucleoside-diphosphate reductase beta chain: nrdB.
6. dCDP <=> dCTP. ATP + dCDP <=> ADP + dCTP (R02326, EC 2.7.4.6). Catalysed by nucleoside-diphosphate kinase: ndk.
7. New starting compound: UDP <=> dUDP. dUDP + Thioredoxin disulfide + H2O <=> Thioredoxin + UDP (R02018, EC 1.17.4.1). Catalysed by ribonucleoside-diphosphate reductase alpha chain: nrdA; ribonucleoside-diphosphate reductase beta chain: nrdB.
8. dUDP <=> dUTP. ATP + dUDP <=> ADP + dUTP (R02331, EC 2.7.4.6). Catalysed by nucleoside-diphosphate kinase: ndk.

[Reaction sequence 2]
1. UDP <=> dUDP. Reaction R02018 (nrdA, nrdB), as in step 7 of reaction sequence 1.
2. dUDP <=> dUTP. Reaction R02331 (ndk), as in step 8 of reaction sequence 1.
3. dUTP => dUMP. dUTP + H2O <=> dUMP + Diphosphate (R02100, EC 3.6.1.23). Catalysed by dUTP diphosphatase: dut (J5A60_01205).
4. dUMP => dTMP. dUMP + 5,10-Methylenetetrahydrofolate <=> Dihydrofolate + dTMP (R02101, EC 2.1.1.45). Catalysed by thymidylate synthase: J5A60_01835.
5. dTMP => dTDP. ATP + dTMP <=> ADP + dTDP (R02094, EC 2.7.4.9). Catalysed by dTMP kinase: J5A60_01585.
6. dTDP <=> dTTP. ATP + dTDP <=> ADP + dTTP (R02093, EC 2.7.4.6). Catalysed by nucleoside-diphosphate kinase: ndk.

[Reaction sequence 3]
1. IMP => Xanthosine 5'-phosphate. IMP + NAD+ + H2O <=> Xanthosine 5'-phosphate + NADH + H+ (R01130, EC 1.1.1.205). Catalysed by IMP dehydrogenase: guaB (J5A60_05745).
2. Xanthosine 5'-phosphate => GMP. ATP + Xanthosine 5'-phosphate + Ammonia <=> AMP + Diphosphate + GMP (R01230, EC 6.3.5.2). Catalysed by GMP synthase (glutamine-hydrolysing): guaA (J5A60_05765). Alternatively: ATP + Xanthosine 5'-phosphate + L-Glutamine + H2O <=> AMP + Diphosphate + GMP + L-Glutamate (R01231, EC 6.3.5.2). Catalysed by GMP synthase (glutamine-hydrolysing): guaA.
3. GMP <=> GDP. ATP + GMP <=> ADP + GDP (R00332, EC 2.7.4.8). Catalysed by guanylate kinase: gmk (J5A60_02330).
4. GDP <=> GTP. ATP + GDP <=> ADP + GTP (R00330, EC 2.7.4.6). Catalysed by nucleoside-diphosphate kinase: ndk.

[Reaction sequence 4]
1. UMP <=> UDP. ATP + UMP <=> ADP + UDP (R00158, EC 2.7.4.22). Catalysed by uridylate kinase: pyrH (J5A60_01455).
2. UDP <=> UTP. ATP + UDP <=> ADP + UTP (R00156, EC 2.7.4.6). Catalysed by nucleoside-diphosphate kinase: ndk.
3. UTP => CTP. ATP + UTP + Ammonia <=> ADP + Orthophosphate + CTP (R00571, EC 6.3.4.2). Catalysed by CTP synthase: pyrG (J5A60_08220). Alternatively: ATP + UTP + L-Glutamine + H2O <=> ADP + Orthophosphate + CTP + L-Glutamate (R00573, EC 6.3.4.2). Catalysed by CTP synthase: pyrG.
4. CTP <=> CDP. ATP + CDP <=> ADP + CTP (R00570, EC 2.7.4.6). Catalysed by nucleoside-diphosphate kinase: ndk.

[Reaction sequence 5]
1. IMP => N6-(1,2-Dicarboxyethyl)-AMP. GTP + IMP + L-Aspartate <=> GDP + Orthophosphate + N6-(1,2-Dicarboxyethyl)-AMP (R01135, EC 6.3.4.4). Catalysed by adenylosuccinate synthase: purA (J5A60_02860).
2. N6-(1,2-Dicarboxyethyl)-AMP => AMP. N6-(1,2-Dicarboxyethyl)-AMP <=> Fumarate + AMP (R01083, EC 4.3.2.2). Catalysed by adenylosuccinate lyase: purB (J5A60_07815).
3. AMP <=> ADP. ATP + AMP <=> 2 ADP (R00127, EC 2.7.4.3). Catalysed by adenylate kinase: adk (J5A60_05805).
4. ADP <=> ATP. ATP + NDP <=> ADP + Nucleoside triphosphate (R00331, EC 2.7.4.6). Catalysed by nucleoside-diphosphate kinase: ndk.

[Reaction sequence 6 (genes listed for only part of it)]
1. AMP => IMP. Reaction R00181. No gene is listed for this step.
2. IMP => Inosine. IMP + H2O <=> Inosine + Orthophosphate (R01126, EC 3.1.3.5, 3.1.3.-). Catalysed by 5'/3'-nucleotidase: surE (J5A60_09145); GMP/IMP 5'-nucleotidase: yrfG (J5A60_00345).
3. From the substrate of step 1: AMP => Adenosine. AMP + H2O <=> Adenosine + Orthophosphate (R00183, EC 3.1.3.5). Catalysed by 5'/3'-nucleotidase: surE.
4. Adenosine => Inosine. Adenosine + H2O <=> Inosine + Ammonia (R01560, EC 3.5.4.4). Catalysed by purine-nucleoside/S-methyl-5'-thioadenosine phosphorylase / adenosine deaminase: pgeF (J5A60_07640).
5. Inosine <=> Hypoxanthine. Inosine + Orthophosphate <=> Hypoxanthine + alpha-D-Ribose 1-phosphate (R01863, EC 2.4.2.1). Catalysed by purine-nucleoside phosphorylase: deoD (J5A60_00645); purine-nucleoside/S-methyl-5'-thioadenosine phosphorylase / adenosine deaminase: pgeF.
6. Hypoxanthine => Xanthine. Reaction R01768 or R01769. No gene is listed for this step.
7. Xanthine => Urate. Reaction R02103 or R02107. No gene is listed for this step.

[Reaction sequence 7 (genes listed for only part of it)]
1. GMP => Guanosine. GMP + H2O <=> Guanosine + Orthophosphate (R01227, EC 3.1.3.5, 3.1.3.-). Catalysed by 5'/3'-nucleotidase: surE; GMP/IMP 5'-nucleotidase: yrfG.
2. Guanosine <=> Guanine. Guanosine + Orthophosphate <=> Guanine + alpha-D-Ribose 1-phosphate (R02147, EC 2.4.2.1). Catalysed by purine-nucleoside phosphorylase: deoD; purine-nucleoside/S-methyl-5'-thioadenosine phosphorylase / adenosine deaminase: pgeF.
3. Guanine => Xanthine. Reaction R01676. No gene is listed for this step.
4. Xanthine => Urate. Reaction R02103 or R02107. No gene is listed for this step.

[Further reactions]
* Adenine <=> AMP. AMP + Diphosphate <=> Adenine + 5-Phospho-alpha-D-ribose 1-diphosphate (R00190, EC 2.4.2.7). Catalysed by adenine phosphoribosyltransferase: apt (J5A60_03340).
* Hypoxanthine => IMP. IMP + Diphosphate <=> Hypoxanthine + 5-Phospho-alpha-D-ribose 1-diphosphate (R01132, EC 2.4.2.8). Catalysed by hypoxanthine phosphoribosyltransferase: hpt (J5A60_06920).
* dGTP => Deoxyguanosine. dGTP + H2O <=> Deoxyguanosine + Triphosphate (R01856, EC 3.1.5.1). Catalysed by dGTPase: J5A60_05470.
* dGMP => Deoxyguanosine. dGMP + H2O <=> Deoxyguanosine + Orthophosphate (R01968, EC 3.1.3.5, 3.1.3.89). Catalysed by 5'/3'-nucleotidase: surE; 5'-deoxynucleotidase: yfbR (J5A60_05375).
* Deoxyguanosine <=> Guanine. Deoxyguanosine + Orthophosphate <=> Guanine + 2-Deoxy-D-ribose 1-phosphate (R01969, EC 2.4.2.1). Catalysed by purine-nucleoside phosphorylase: deoD.
* Guanine => GMP. GMP + Diphosphate <=> Guanine + 5-Phospho-alpha-D-ribose 1-diphosphate (R01229, EC 2.4.2.22, 2.4.2.8). Catalysed by hypoxanthine phosphoribosyltransferase: hpt; xanthine phosphoribosyltransferase: gpt (J5A60_08690).
* dGMP <=> dGDP. ATP + dGMP <=> ADP + dGDP (R02090, EC 2.7.4.8). Catalysed by guanylate kinase: gmk.
* Cytosine => Uracil. Cytosine + H2O <=> Uracil + Ammonia (R00974, EC 3.5.4.1). Catalysed by cytosine/creatinine deaminase: J5A60_04555.
* Uracil => UMP. UMP + Diphosphate <=> Uracil + 5-Phospho-alpha-D-ribose 1-diphosphate (R00966, EC 2.4.2.9). Catalysed by uracil phosphoribosyltransferase: upp (J5A60_07340); pyrimidine operon attenuation protein / uracil phosphoribosyltransferase: pyrR (J5A60_08165).
* UMP => Uridine. UMP + H2O <=> Uridine + Orthophosphate (R00963, EC 3.1.3.5). Catalysed by 5'/3'-nucleotidase: surE.
* Uridine => UMP. ATP + Uridine <=> ADP + UMP (R00964, EC 2.7.1.48). Catalysed by uridine kinase: udk (J5A60_06375).
* Uridine => UMP. GTP + Uridine <=> GDP + UMP (R00968, EC 2.7.1.48). Catalysed by uridine kinase: udk.
* Uridine <=> Uracil. Uridine + Orthophosphate <=> Uracil + alpha-D-Ribose 1-phosphate (R01876, EC 2.4.2.3). Catalysed by uridine phosphorylase: udp (J5A60_00660).
* CMP => Cytidine. CMP + H2O <=> Cytidine + Orthophosphate (R00511, EC 3.1.3.5). Catalysed by 5'/3'-nucleotidase: surE.
* Cytidine => CMP. ATP + Cytidine <=> ADP + CMP (R00513, EC 2.7.1.48). Catalysed by uridine kinase: udk.
* CMP <=> CDP. ATP + CMP <=> ADP + CDP (R00512, EC 2.7.4.25). Catalysed by CMP/dCMP kinase: cmk (J5A60_03240).
* Cytidine => CMP. GTP + Cytidine <=> GDP + CMP (R00517, EC 2.7.1.48). Catalysed by uridine kinase: udk.
* Cytidine => Uridine. Cytidine + H2O <=> Uridine + Ammonia (R01878, EC 3.5.4.5). Catalysed by cytidine deaminase: cdd (J5A60_03040).
* dUMP => dUDP. ATP + dUMP <=> ADP + dUDP (R02098, EC 2.7.4.9). Catalysed by dTMP kinase: J5A60_01585.
* dUMP => Deoxyuridine. dUMP + H2O <=> Deoxyuridine + Orthophosphate (R02102, EC 3.1.3.5, 3.1.3.89). Catalysed by 5'/3'-nucleotidase: surE; 5'-deoxynucleotidase: yfbR.
* Deoxyuridine => dUMP. ATP + Deoxyuridine <=> ADP + dUMP (R02099, EC 2.7.1.21). Catalysed by thymidine kinase: J5A60_07225.
* dCMP => Deoxycytidine. dCMP + H2O <=> Deoxycytidine + Orthophosphate (R01664, EC 3.1.3.5, 3.1.3.89). Catalysed by 5'/3'-nucleotidase: surE; 5'-deoxynucleotidase: yfbR.
* dCMP <=> dCDP. ATP + dCMP <=> ADP + dCDP (R01665, EC 2.7.4.25). Catalysed by CMP/dCMP kinase: cmk.
* Deoxycytidine => Deoxyuridine. Deoxycytidine + H2O <=> Deoxyuridine + Ammonia (R02485, EC 3.5.4.5). Catalysed by cytidine deaminase: cdd.
* dCTP => dUTP. dCTP + H2O <=> dUTP + Ammonia (R02325, EC 3.5.4.13). Catalysed by dCTP deaminase: dcd (J5A60_06370).
* dTMP => Thymidine. dTMP + H2O <=> Thymidine + Orthophosphate (R01569, EC 3.1.3.5, 3.1.3.89). Catalysed by 5'/3'-nucleotidase: surE; 5'-deoxynucleotidase: yfbR.
* Thymidine => dTMP. ATP + Thymidine <=> ADP + dTMP (R01567, EC 2.7.1.21). Catalysed by thymidine kinase: J5A60_07225.
* dTTP => dTMP. dTTP + H2O <=> dTMP + Diphosphate (R11323, EC 3.6.1.9). Catalysed by nucleoside triphosphate diphosphatase: mazG (J5A60_08280).
* Adenosine <=> Adenine. Adenosine + Orthophosphate <=> Adenine + alpha-D-Ribose 1-phosphate (R01561, EC 2.4.2.1). Catalysed by purine-nucleoside phosphorylase: deoD; purine-nucleoside/S-methyl-5'-thioadenosine phosphorylase / adenosine deaminase: pgeF.
* Xanthine => Xanthosine 5'-phosphate. Xanthosine 5'-phosphate + Diphosphate <=> Xanthine + 5-Phospho-alpha-D-ribose 1-diphosphate (R02142, EC 2.4.2.22, 2.4.2.8). Catalysed by hypoxanthine phosphoribosyltransferase: hpt; xanthine phosphoribosyltransferase: gpt.
* Xanthosine 5'-phosphate => Xanthosine. Xanthosine 5'-phosphate + H2O <=> Xanthosine + Orthophosphate (R02719, EC 3.1.3.5). Catalysed by 5'/3'-nucleotidase: surE.
* Xanthosine <=> Xanthine. Xanthosine + Orthophosphate <=> Xanthine + alpha-D-Ribose 1-phosphate (R02297, EC 2.4.2.1). Catalysed by purine-nucleoside phosphorylase: deoD.
* ATP => AMP. ATP + H2O <=> AMP + Diphosphate (R00087, EC 3.6.1.9). Catalysed by nucleoside triphosphate diphosphatase: mazG.
* ATP => dATP. ATP + Formate <=> dATP + CO2 + H2O (R11634, EC 1.1.98.6). Catalysed by ribonucleoside-triphosphate reductase (formate): nrdD (J5A60_01755).
* GTP => GMP. GTP + H2O <=> GMP + Diphosphate (R00426, EC 3.6.1.9). Catalysed by nucleoside triphosphate diphosphatase: mazG.
* GTP => dGTP. GTP + Formate <=> dGTP + CO2 + H2O (R11633, EC 1.1.98.6). Catalysed by ribonucleoside-triphosphate reductase (formate): nrdD.
* UTP => UMP. UTP + H2O <=> UMP + Diphosphate (R00662, EC 3.6.1.9). Catalysed by nucleoside triphosphate diphosphatase: mazG.
* UTP => dUTP. UTP + Formate <=> dUTP + CO2 + H2O (R11635, EC 1.1.98.6). Catalysed by ribonucleoside-triphosphate reductase (formate): nrdD.
* CTP => CMP. CTP + H2O <=> CMP + Diphosphate (R00515, EC 3.6.1.9). Catalysed by nucleoside triphosphate diphosphatase: mazG.
* CTP => dCTP. CTP + Formate <=> dCTP + CO2 + H2O (R11636, EC 1.1.98.6). Catalysed by ribonucleoside-triphosphate reductase (formate): nrdD.
* XTP => Xanthosine 5'-phosphate. XTP + H2O <=> Xanthosine 5'-phosphate + Diphosphate (R02720, EC 3.6.1.66). Catalysed by XTP/dITP diphosphohydrolase: rdgB (J5A60_07290).
* dIDP <=> dITP. ATP + dIDP <=> ADP + dITP (R03530, EC 2.7.4.6). Catalysed by nucleoside-diphosphate kinase: ndk.
* dITP => 2'-Deoxyinosine 5'-phosphate. dITP + H2O <=> 2'-Deoxyinosine 5'-phosphate + Diphosphate (R03531, EC 3.6.1.66). Catalysed by XTP/dITP diphosphohydrolase: rdgB.
* 2'-Deoxyinosine 5'-phosphate => Deoxyinosine. 2'-Deoxyinosine 5'-phosphate + H2O <=> Deoxyinosine + Orthophosphate (R12958, EC 3.1.3.5, 3.1.3.89). Catalysed by 5'/3'-nucleotidase: surE; 5'-deoxynucleotidase: yfbR.
* Deoxyinosine <=> Hypoxanthine. Deoxyinosine + Orthophosphate <=> Hypoxanthine + 2-Deoxy-D-ribose 1-phosphate (R02748, EC 2.4.2.1). Catalysed by purine-nucleoside phosphorylase: deoD.
* IDP <=> ITP. ATP + IDP <=> ADP + ITP (R00722, EC 2.7.4.6). Catalysed by nucleoside-diphosphate kinase: ndk.
* dAMP <=> dADP. ATP + dAMP <=> ADP + dADP (R01547, EC 2.7.4.3). Catalysed by adenylate kinase: adk.
* dAMP => Deoxyadenosine. dAMP + H2O <=> Deoxyadenosine + Orthophosphate (R02088, EC 3.1.3.5, 3.1.3.89). Catalysed by 5'/3'-nucleotidase: surE; 5'-deoxynucleotidase: yfbR.
* Deoxyadenosine <=> Adenine. Deoxyadenosine + Orthophosphate <=> Adenine + 2-Deoxy-D-ribose 1-phosphate (R02557, EC 2.4.2.1). Catalysed by purine-nucleoside phosphorylase: deoD.

The pathway described above: Nucleotide metabolism - Aggregatibacter sp. oral taxon 513
KEGG pathway agj01232
Class: Pathway map

[Modules complete in this genome]
* Adenine ribonucleotide biosynthesis, IMP => ADP,ATP (M00049)
* Guanine ribonucleotide biosynthesis, IMP => GDP,GTP (M00050)
* Pyrimidine ribonucleotide biosynthesis, UMP => UDP/UTP,CDP/CTP (M00052)
* Deoxyribonucleotide biosynthesis, ADP/GDP/CDP/UDP => dATP/dGTP/dCTP/dUTP (M00053)
* Pyrimidine deoxyribonucleotide biosynthesis, UDP => dTTP (M00938)
